One subsystem of Path2Models BMID000000142196, a genome-scale metabolic model of Streptococcus suis D12: 23 reactions and 12 genes.
The model assigns no subsystems; reactions are grouped by the KEGG pathway of their KEGG reaction, so a group may be only a fragment of its pathway. Arrows are two-way because the pipeline did not curate directions.

1. 5,10-Methylenetetrahydrofolate:dUMP C-methyltransferase, EC 2.1.1.45
   (6R)-5,10-methylenetetrahydrofolate + dUMP ⇌ dTMP + dihydrofolate(2-)  (intracellular)
   Genes: SSUD12_0954

2. 5,6,7,8-tetrahydrofolate:NAD+ oxidoreductase, EC 1.5.1.3
   H(+) + NADH(2-) + dihydrofolate(2-) ⇌ (6S)-5,6,7,8-tetrahydrofolate + NAD(+)  (intracellular)
   Genes: SSUD12_0953

3. dihydrofolate:NAD+ oxidoreductase, EC 1.5.1.3
   H(+) + NADH(2-) + folate ⇌ dihydrofolate(2-) + NAD(+)  (intracellular)
   Genes: SSUD12_0953

4. 5,6,7,8-tetrahydrofolate:NADP+ oxidoreductase, EC 1.5.1.3
   H(+) + dihydrofolate(2-) + NADPH ⇌ NADP(+) + (6S)-5,6,7,8-tetrahydrofolate  (intracellular)
   Genes: SSUD12_0953

5. dihydrofolate:NADP+ oxidoreductase, EC 1.5.1.3
   H(+) + NADPH + folate ⇌ dihydrofolate(2-) + NADP(+)  (intracellular)
   Genes: SSUD12_0953

6. 5-methyltetrahydrofolate:NADP+ oxidoreductase, EC 1.5.1.20, 1.7.99.5
   H(+) + (6R)-5,10-methylenetetrahydrofolate + NADPH ⇌ 5-methyltetrahydrofolate(2-) + NADP(+)  (intracellular)
   Genes: SSUD12_1749

7. 5-methyltetrahydrofolate:NAD+ oxidoreductase, EC 1.5.1.20
   H(+) + NADH(2-) + (6R)-5,10-methylenetetrahydrofolate ⇌ 5-methyltetrahydrofolate(2-) + NAD(+)  (intracellular)
   Genes: SSUD12_1749

8. 5-Methyltetrahydrofolate:L-homocysteine S-methyltransferase, EC 2.1.1.13, 2.1.1.14
   L-methionine zwitterion + (6S)-5,6,7,8-tetrahydrofolate ⇌ homocysteine zwitterion + 5-methyltetrahydrofolate(2-)  (intracellular)
   Genes: SSUD12_1748 or SSUD12_1994

9. 5-methyltetrahydrofolate:ferredoxin oxidoreductase, EC 1.5.7.1
   2 H(+) + 2 reduced ferredoxin + (6R)-5,10-methylenetetrahydrofolate ⇌ 2 oxidized ferredoxin + 5-methyltetrahydrofolate(2-)  (intracellular)
   Genes: SSUD12_1749

10. 5,6,7,8-tetrahydrofolate:NAD+ oxidoreductase, EC 1.5.1.3
   2 H(+) + 2 NADH(2-) + folate ⇌ (6S)-5,6,7,8-tetrahydrofolate + 2 NAD(+)  (intracellular)
   Genes: SSUD12_0953

11. 5,10-methylenetetrahydrofolate:NAD+ oxidoreductase, EC 1.5.1.15, 1.5.1.5
   (6R)-5,10-methylenetetrahydrofolate + NAD(+) ⇌ NADH(2-) + (6R)-5,10-methenyltetrahydrofolate  (intracellular)
   Genes: SSUD12_0469

12. R04326, EC 2.1.2.2
   H2O + N(1)-(5-phospho-D-ribosyl)glycinamide(1-) + (6R)-5,10-methenyltetrahydrofolate ⇌ 2 H(+) + N(2)-formyl-N(1)-(5-phospho-D-ribosyl)glycinamide(2-) + (6S)-5,6,7,8-tetrahydrofolate  (intracellular)
   Genes: SSUD12_0033

13. 10-Formyltetrahydrofolate:5'-phosphoribosylglycinamide formyltransferase, EC 2.1.2.2
   H(+) + N(2)-formyl-N(1)-(5-phospho-D-ribosyl)glycinamide(2-) + (6S)-5,6,7,8-tetrahydrofolate ⇌ 10-formyltetrahydrofolate(2-) + N(1)-(5-phospho-D-ribosyl)glycinamide(1-)  (intracellular)
   Genes: SSUD12_0033 or SSUD12_0035 or SSUD12_1114

14. 10-Formyltetrahydrofolate:5'-phosphoribosyl-5-amino-4-imidazolecarboxamide formyltransferase, EC 2.1.2.3
   10-formyltetrahydrofolate(2-) + 5-amino-1-(5-phospho-D-ribosyl)imidazole-4-carboxamide(2-) ⇌ 5-formamido-1-(5-phospho-D-ribosyl)imidazole-4-carboxamide(2-) + (6S)-5,6,7,8-tetrahydrofolate  (intracellular)
   Genes: SSUD12_0035 or SSUD12_0033 or SSUD12_1114

15. 5,10-Methylenetetrahydrofolate:glycine hydroxymethyltransferase, EC 2.1.2.1
   (6R)-5,10-methylenetetrahydrofolate + H2O + glycine ⇌ L-serine + (6S)-5,6,7,8-tetrahydrofolate  (intracellular)
   Genes: SSUD12_0939

16. 10-Formyltetrahydrofolate:L-methionyl-tRNA N-formyltransferase, EC 2.1.2.9
   (6S)-5,6,7,8-tetrahydrofolate + N-formylmethionyl-tRNA(fMet) ⇌ 10-formyltetrahydrofolate(2-) + Met-tRNA(Met)  (intracellular)
   Genes: SSUD12_0402

17. 5,10-Methenyltetrahydrofolate 5-hydrolase (decyclizing), EC 3.5.4.9, 6.3.4.3
   H2O + (6R)-5,10-methenyltetrahydrofolate ⇌ H(+) + 10-formyltetrahydrofolate(2-)  (intracellular)
   Genes: SSUD12_0469

18. Formate:tetrahydrofolate ligase (ADP-forming), EC 3.5.4.9, 6.3.4.3
   ATP + formate + (6S)-5,6,7,8-tetrahydrofolate ⇌ 10-formyltetrahydrofolate(2-) + ADP + phosphate  (intracellular)
   Genes: SSUD12_1114 or SSUD12_0033 or SSUD12_0035

19. 5,6,7,8-tetrahydrofolate:NADP+ oxidoreductase, EC 1.5.1.3
   2 H(+) + 2 NADPH + folate ⇌ 2 NADP(+) + (6S)-5,6,7,8-tetrahydrofolate  (intracellular)
   Genes: SSUD12_0953

20. 5,10-methylenetetrahydrofolate:NADP+ oxidoreductase, EC 1.5.1.5
   (6R)-5,10-methylenetetrahydrofolate + NADP(+) ⇌ (6R)-5,10-methenyltetrahydrofolate + NADPH  (intracellular)
   Genes: SSUD12_0469

21. 5-Formyltetrahydrofolate cyclo-ligase (ADP-forming), EC 6.3.3.2
   H(+) + ATP + 5-Formyltetrahydrofolate ⇌ H(+) + (6R)-5,10-methenyltetrahydrofolate + ADP + phosphate  (intracellular)
   Genes: SSUD12_2017

22. 5,10-Methylenetetrahydrofolate:D-alanine 2-hydroxymethyltransferase, EC 2.1.2.7
   D-alanine zwitterion + (6R)-5,10-methylenetetrahydrofolate + H2O ⇌ 2-methylserine zwitterion + (6S)-5,6,7,8-tetrahydrofolate  (intracellular)
   Genes: SSUD12_0939

23. S-aminomethyldihydrolipoylprotein:(6S)-tetrahydrofolate aminomethyltransferase (ammonia-forming), EC 2.1.2.10
   NH4(+) + dihydrolipoylprotein + (6R)-5,10-methylenetetrahydrofolate ⇌ (6S)-5,6,7,8-tetrahydrofolate + S(8)-aminomethyldihydrolipoylprotein  (intracellular)
   Genes: SSUD12_0939

Genes: SSUD12_0033, SSUD12_0035, SSUD12_1114, SSUD12_0954, SSUD12_0939, SSUD12_0953, SSUD12_1749, SSUD12_0469, SSUD12_2017, SSUD12_0402, SSUD12_1748, SSUD12_1994

Subsystem: One carbon pool by folate